Pentose phosphate pathway in Listeria monocytogenes J0161
Subsystem of Listeria_monocytogenes_J0161_SEED_model (yw595/SEED), a genome-scale metabolic model of Listeria monocytogenes J0161. It holds 5 reactions and 17 genes.

reaction | equation | compartment | EC | gene rule | PMID
rxn01333: Sedoheptulose-7-phosphate:D-glyceraldehyde-3-phosphate | Glyceraldehyde3-phosphate + Sedoheptulose7-phosphate <-> D-fructose-6-phosphate + D-Erythrose4-phosphate | cytosol | 2.2.1.2 | (peg.1685) or (peg.2852) or (peg.654) or (peg.946) | -
rxn00785: D-Fructose 6-phosphate:D-glyceraldehyde-3-phosphate glycolaldehyde | D-fructose-6-phosphate + Glyceraldehyde3-phosphate <-> D-Xylulose5-phosphate + D-Erythrose4-phosphate | cytosol | 2.2.1.1 | (peg.1039) or (peg.2535) or (peg.2536) or (peg.2851) or (peg.385) or (peg.530 and peg.531) | -
rxn01116: D-Ribulose-5-phosphate 3-epimerase | D-Ribulose5-phosphate <-> D-Xylulose5-phosphate | cytosol | 5.1.3.1 | (peg.20) or (peg.384) or (peg.386) or (peg.945) or (peg.951) | -
rxn01200: Sedoheptulose-7-phosphate:D-glyceraldehyde-3-phosphate | Glyceraldehyde3-phosphate + Sedoheptulose7-phosphate <-> ribose-5-phosphate + D-Xylulose5-phosphate | cytosol | 2.2.1.1 | (peg.1039) or (peg.2535) or (peg.2536) or (peg.2851) or (peg.385) or (peg.530 and peg.531) | -
rxn01975: beta-D-Glucose-6-phosphate:NADP+ 1-oxoreductase | NADP + beta-D-Glucose 6-phosphate <-> NADPH + H+ + 6-phospho-D-glucono-1-5-lactone | cytosol | 1.1.1.49 | peg.187 | -